One subsystem of L_lactis_310 (DriesClose/Validation-PaRMMoSaHN), a genome-scale metabolic model of an organism or community that the file does not name: 34 reactions and 1 gene.

1. Butanoate:CoA ligase (AMP-forming), EC 6.2.1.2, 6.2.1.3
   ATP + CoA + Butyrate => PPi + H+ + AMP + Butyryl-CoA  (cytosol)
   Genes: MAHDIM_04390

2. Palmitate:CoA ligase (AMP-forming), EC 6.2.1.2, 6.2.1.3
   ATP + CoA + Palmitate => PPi + H+ + AMP + Palmitoyl-CoA  (cytosol)
   Genes: MAHDIM_04390

3. Ferulate:CoA ligase (AMP-forming), EC 6.2.1.34
   ATP + CoA + Ferulate => PPi + H+ + AMP + Feruloyl-CoA  (cytosol)

4. FACOAL140(ISO), EC 6.2.1.2, 6.2.1.3
   ATP + CoA + fa1 => PPi + AMP + fa1coa  (cytosol)
   Genes: MAHDIM_04390

5. FACOAL150(anteiso), EC 6.2.1.2, 6.2.1.3
   ATP + CoA + fa4 => PPi + AMP + fa4coa  (cytosol)
   Genes: MAHDIM_04390

6. FACOAL150(ISO), EC 6.2.1.2, 6.2.1.3
   ATP + CoA + fa3 => PPi + AMP + fa3coa  (cytosol)
   Genes: MAHDIM_04390

7. FACOAL160(ISO), EC 6.2.1.2, 6.2.1.3
   ATP + CoA + fa6 => PPi + AMP + fa6coa  (cytosol)
   Genes: MAHDIM_04390

8. FACOAL170(anteiso), EC 6.2.1.2, 6.2.1.3
   ATP + CoA + fa12 => PPi + AMP + fa12coa  (cytosol)
   Genes: MAHDIM_04390

9. FACOAL170(ISO), EC 6.2.1.2, 6.2.1.3
   ATP + CoA + fa11 => PPi + AMP + fa11coa  (cytosol)
   Genes: MAHDIM_04390

10. acyl-coenzyme A ligase, EC 6.2.1.2, 6.2.1.3
   ATP + CoA + Myristic acid => PPi + H+ + AMP + Myristoyl-CoA  (cytosol)
   Genes: MAHDIM_04390

11. fatty-acid-CoA ligase (decanoate transport via vectoral Co-A coupling), EC 6.2.1.2, 6.2.1.3
   ATP [cytosol] + CoA [cytosol] + H+ [extracellular space] + Decanoate [extracellular space] => PPi [cytosol] + 2 H+ [cytosol] + AMP [cytosol] + Decanoyl-CoA [cytosol]
   Genes: MAHDIM_04390

12. fatty-acid-CoA ligase (dodecanoate transport via vectoral Co-A coupling), EC 6.2.1.2, 6.2.1.3
   ATP [cytosol] + CoA [cytosol] + H+ [extracellular space] + ddca [extracellular space] => PPi [cytosol] + 2 H+ [cytosol] + AMP [cytosol] + Lauroyl-CoA [cytosol]
   Genes: MAHDIM_04390

13. fatty-acid-CoA ligase (tetradecanoate transport via vectoral Co-A coupling), EC 6.2.1.2, 6.2.1.3
   ATP [cytosol] + CoA [cytosol] + H+ [extracellular space] + Myristic acid [extracellular space] => PPi [cytosol] + 2 H+ [cytosol] + AMP [cytosol] + Myristoyl-CoA [cytosol]
   Genes: MAHDIM_04390

14. fatty-acid-CoA ligase (tetradecenoate transport via vectoral Co-A coupling), EC 6.2.1.2, 6.2.1.3
   ATP [cytosol] + CoA [cytosol] + H+ [extracellular space] + tetradecenoate [extracellular space] => PPi [cytosol] + H+ [cytosol] + AMP [cytosol] + Tetradecenoyl-CoA [cytosol]
   Genes: MAHDIM_04390

15. fatty-acid-CoA ligase (hexadecanoate transport via vectoral Co-A coupling), EC 6.2.1.2, 6.2.1.3
   ATP [cytosol] + CoA [cytosol] + H+ [extracellular space] + Palmitate [extracellular space] => PPi [cytosol] + 2 H+ [cytosol] + AMP [cytosol] + Palmitoyl-CoA [cytosol]
   Genes: MAHDIM_04390

16. fatty-acid-CoA ligase (hexadecenoate transport via vectoral Co-A coupling), EC 6.2.1.2, 6.2.1.3
   ATP [cytosol] + CoA [cytosol] + H+ [extracellular space] + hexadecenoate [extracellular space] => PPi [cytosol] + H+ [cytosol] + AMP [cytosol] + Hexadecenoyl-CoA [cytosol]
   Genes: MAHDIM_04390

17. fatty-acid-CoA ligase (octadecanoate transport via vectoral Co-A coupling), EC 6.2.1.2, 6.2.1.3
   ATP [cytosol] + CoA [cytosol] + H+ [extracellular space] + ocdca [extracellular space] => PPi [cytosol] + 2 H+ [cytosol] + AMP [cytosol] + strcoa [cytosol]
   Genes: MAHDIM_04390

18. fatty-acid-CoA ligase (octadecenoate transport via vectoral Co-A coupling), EC 6.2.1.2, 6.2.1.3
   ATP [cytosol] + CoA [cytosol] + H+ [extracellular space] + octadecenoate [extracellular space] => PPi [cytosol] + H+ [cytosol] + AMP [cytosol] + Octadecenoyl-CoA [cytosol]
   Genes: MAHDIM_04390

19. fatty-acid-CoA ligase (hexanoate transport via vectoral Co-A coupling), EC 6.2.1.2, 6.2.1.3
   ATP [cytosol] + CoA [cytosol] + H+ [extracellular space] + Hexanoate [extracellular space] => PPi [cytosol] + 2 H+ [cytosol] + AMP [cytosol] + Hexanoyl-CoA [cytosol]
   Genes: MAHDIM_04390

20. fatty-acid-CoA ligase (octanoate transport via vectoral Co-A coupling), EC 6.2.1.2, 6.2.1.3
   ATP [cytosol] + CoA [cytosol] + H+ [extracellular space] + octanoate [extracellular space] => PPi [cytosol] + 2 H+ [cytosol] + AMP [cytosol] + Octanoyl-CoA [cytosol]
   Genes: MAHDIM_04390

21. octanoyl-CoA ligase, EC 6.2.1.2, 6.2.1.3
   ATP + CoA + octanoate => PPi + H+ + AMP + Octanoyl-CoA  (cytosol)
   Genes: MAHDIM_04390

22. fatty-acid--CoA ligase (octadecynoate), EC 6.2.1.2, 6.2.1.3
   ATP + CoA + octadecynoate => PPi + AMP + Octadecynoyl-CoA  (cytosol)
   Genes: MAHDIM_04390

23. acyl-coenzyme A ligase, EC 6.2.1.2, 6.2.1.3
   ATP + CoA + ocdca => PPi + H+ + AMP + strcoa  (cytosol)
   Genes: MAHDIM_04390

24. acyl-coenzyme A ligase, EC 6.2.1.2, 6.2.1.3
   ATP + CoA + ddca => PPi + H+ + AMP + Lauroyl-CoA  (cytosol)
   Genes: MAHDIM_04390

25. fatty-acid--CoA ligase (decanoate), peroxisomal, EC 6.2.1.2, 6.2.1.3
   ATP + CoA + Decanoate => PPi + H+ + AMP + Decanoyl-CoA  (cytosol)
   Genes: MAHDIM_04390

26. fatty-acid--CoA ligase (Iso-C16:1), EC 6.2.1.2, 6.2.1.3
   ATP + CoA + Fatty acid (Iso-C16:1) <=> PPi + H+ + AMP + Iso-C16:1 CoA  (cytosol)
   Genes: MAHDIM_04390

27. fatty-acid--CoA ligase (anteiso-C17:1), EC 6.2.1.2, 6.2.1.3
   ATP + CoA + Fatty acid (Anteiso-C17:1) <=> PPi + H+ + AMP + Anteiso-C17:1 CoA  (cytosol)
   Genes: MAHDIM_04390

28. fatty-acid--CoA ligase (Iso-C17:1), EC 6.2.1.2, 6.2.1.3
   ATP + CoA + Fatty acid (Iso-C17:1) <=> PPi + H+ + AMP + Iso-C17:1 CoA  (cytosol)
   Genes: MAHDIM_04390

29. fatty-acid--CoA ligase (Iso-C14:0), EC 6.2.1.2, 6.2.1.3
   ATP + CoA + fa1 => PPi + AMP + Iso-C14:0 CoA  (cytosol)
   Genes: MAHDIM_04390

30. fatty-acid--CoA ligase (anteiso-C15:0), EC 6.2.1.2, 6.2.1.3
   ATP + CoA + fa4 => PPi + AMP + Anteiso-C15:0 CoA  (cytosol)
   Genes: MAHDIM_04390

31. fatty-acid--CoA ligase (Iso-C15:0), EC 6.2.1.2, 6.2.1.3
   ATP + CoA + fa3 => PPi + AMP + Iso-C15:0 CoA  (cytosol)
   Genes: MAHDIM_04390

32. fatty-acid--CoA ligase (Iso-C16:0), EC 6.2.1.2, 6.2.1.3
   ATP + CoA + fa6 => PPi + AMP + Iso-C16:0 CoA  (cytosol)
   Genes: MAHDIM_04390

33. fatty-acid--CoA ligase (Iso-C17:0), EC 6.2.1.2, 6.2.1.3
   ATP + CoA + fa11 => PPi + AMP + Iso-C17:0 CoA  (cytosol)
   Genes: MAHDIM_04390

34. acyl coa transferase (c18:1(c9)), EC 6.2.1.2, 6.2.1.3
   ATP + CoA + Oleate => PPi + H+ + AMP + cis-octadec-9-enoyl-coa  (cytosol)
   Genes: MAHDIM_04390

Subsystem: 6-gingerol analog biosynthesis (engineered)